One subsystem of Path2Models BMID000000142241, a genome-scale metabolic model of Leptospirillum ferriphilum (strain ML-04): 10 reactions and 6 genes.
The model assigns no subsystems; reactions are grouped by the KEGG pathway of their KEGG reaction, so a group may be only a fragment of its pathway. Arrows are two-way because the pipeline did not curate directions.

1. ATP:FMN adenylyltransferase, EC 2.7.7.2
   H(+) + ATP + flavin mononucleotide <-> diphosphate(3-) + FAD  (intracellular)
   Genes: LFML04_1987

2. GTP 7,8-8,9-dihydrolase (diphosphate-forming), EC 3.5.4.25
   3 H2O + GTP <-> 2 H(+) + diphosphate(3-) + formate + 2,5-diamino-4-hydroxy-6-(5-phosphonatoribosylamino)pyrimidine(3-)  (intracellular)
   Genes: LFML04_1301

3. 2,5-Diamino-6-hydroxy-4-(5-phosphoribosylamino)-pyrimidine 2-aminohydrolase, EC 3.5.4.26
   H(+) + H2O + 2,5-diamino-4-hydroxy-6-(5-phosphonatoribosylamino)pyrimidine(3-) <-> NH4(+) + 5-amino-6-(5-phospho-D-ribosylamino)uracil  (intracellular)
   Genes: LFML04_1503

4. 5-amino-6-(5-phosphoribitylamino)uracil:NADP+ 1'-oxidoreductase, EC 1.1.1.193
   H(+) + 5-amino-6-(5-phospho-D-ribosylamino)uracil + NADPH <-> 5-amino-6-(5-phospho-D-ribitylamino)uracil + NADP(+)  (intracellular)
   Genes: LFML04_1503

5. D-ribulose 5-phosphate formate-lyase (L-3,4-dihydroxybutan-2-one 4-phosphate-forming), EC 4.1.99.12
   H(+) + 1-deoxy-L-glycero-tetrulose 4-phosphate + formate <-> D-ribulose 5-phosphate(2-)  (intracellular)
   Genes: LFML04_1301

6. ATP:riboflavin 5'-phosphotransferase, EC 2.7.1.26
   H(+) + flavin mononucleotide + ADP <-> riboflavin + ATP  (intracellular)
   Genes: LFML04_1987

7. 6,7-Dimethyl-8-(1-D-ribityl)lumazine:6,7-dimethyl-8-(1-D-ribityl)lumazine 2,3-butanediyltransferase, EC 2.5.1.9
   H(+) + riboflavin + 5-amino-6-(D-ribitylamino)uracil <-> H(+) + 2 6,7-dimethyl-8-(1-D-ribityl)lumazine  (intracellular)
   Genes: LFML04_1502

8. 5-amino-6-(D-ribitylamino)uracil butanedionetransferase, EC 2.5.1.78, 2.5.1.9
   H(+) + 6,7-dimethyl-8-(1-D-ribityl)lumazine + 2 H2O + phosphate <-> H(+) + 1-deoxy-L-glycero-tetrulose 4-phosphate + 5-amino-6-(D-ribitylamino)uracil  (intracellular)
   Genes: LFML04_1302

9. CTP:riboflavin 5'-phosphotransferase, EC 2.7.1.161
   H(+) + CDP + flavin mononucleotide <-> riboflavin + CTP(3-)  (intracellular)
   Genes: LFML04_1987

10. R09083, EC 1.14.99.40
   5,6-dimethylbenzimidazole + H2O + D-erythrose 4-phosphate(2-) <-> FMNH2 + dioxygen  (intracellular)
   Genes: LFML04_1978

Genes: LFML04_1301, LFML04_1987, LFML04_1503, LFML04_1302, LFML04_1502, LFML04_1978

Subsystem: Riboflavin metabolism